L-arabinose degradation I in an organism or community that the file does not name
Subsystem of filtered-Reactions.tbl (DriesClose/Validation-PaRMMoSaHN), a genome-scale metabolic model of an organism or community that the file does not name. It holds 4 reactions and 4 genes.

- L-Arabinose <=> L-Ribulose in the cytosol. L-Arabinose aldose-ketose-isomerase (EC 5.3.1.4), encoded by EGBHEG_09035.
- beta-L-Arabinose <=> L-Ribulose in the cytosol. L-Arabinose aldose-ketose-isomerase (EC 5.3.1.4), encoded by EGBHEG_09035.
- alpha-L-Arabinose <=> L-Ribulose in the cytosol. L-Arabinose aldose-ketose-isomerase (EC 5.3.1.4), encoded by EGBHEG_09035.
- L-ribulose-5-phosphate <=> D-Xylulose5-phosphate in the cytosol. L-ribulose-5-phosphate 4-epimerase (EC 5.1.3.4), encoded by EGBHEG_09045 or EGBHEG_09650 or EGBHEG_25685.